AGORA2 Clostridium bolteae 90B3: Cell wall biosynthesis
Organism: Clostridium bolteae 90B3
35 reactions and 42 genes.

1. N-acetylmuramoyl-L-alanine amidase, EC 3.5.1.28
   N-Acetyl-D-muramoyl-L-alanine + H2O => N-Acetyl-D-muramoate + L-alanine  (cytosol)
   Genes: WP_024726130.1

2. UDP-N-acetylmuramoyl-L-alanine synthetase, EC 6.3.2.8
   L-alanine + ATP + UDP-N-acetylmuramate => ADP + H+ + phosphate + UDP-N-acetylmuramoyl-L-alanine  (cytosol)
   Genes: HMPREF1089_RS22700

3. UDP-N-acetylmuramoyl-L-alanyl-D-glutamate synthetase, EC 6.3.2.9
   ATP + D-Glutamate + UDP-N-acetylmuramoyl-L-alanine => ADP + H+ + phosphate + UDP-N-acetylmuramoyl-L-alanyl-D-glutamate  (cytosol)
   Genes: HMPREF1089_RS25990 or HMPREF1089_RS14285 or WP_002574184.1 or WP_002577110.1

4. UDP-N-acetylmuramoyl-L-alanyl-D-glutamate:L-lysine ligase
   ATP + L-lysine + UDP-N-acetylmuramoyl-L-alanyl-D-glutamate <=> ADP + H+ + phosphate + UDP-N-acetylmuramoyl-L-alanyl-alpha-D-glutamyl-L-lysine  (cytosol)
   Genes: HMPREF1089_RS18850 or WP_002576588.1

5. UDP-N-acetylmuramoyl-L-alanyl-D-glutamyl-meso-2,6-diaminopimelate synthetase, EC 6.3.2.13
   meso-2,6-Diaminoheptanedioate + ATP + UDP-N-acetylmuramoyl-L-alanyl-D-glutamate => ADP + H+ + phosphate + UDP-N-acetylmuramoyl-L-alanyl-D-gamma-glutamyl-meso-2,6-diaminopimelate  (cytosol)
   Genes: HMPREF1089_RS09715

6. UDP-N-acetylmuramoyl-L-alanyl-D-glutamyl-meso-2,6-diaminopimeloyl-D-alanyl-D-alanine synthetase, EC 6.3.2.15
   D-Alanyl-D-alanine + ATP + UDP-N-acetylmuramoyl-L-alanyl-D-gamma-glutamyl-meso-2,6-diaminopimelate => ADP + H+ + phosphate + UDP-N-acetylmuramoyl-L-alanyl-D-glutamyl-meso-2,6-diaminopimeloyl-D-alanyl-D-alanine  (cytosol)

7. phospho-N-acetylmuramoyl-pentapeptide-transferase (meso-2,6-diaminopimelate), EC 2.7.8.13
   Undecaprenyl phosphate + UDP-N-acetylmuramoyl-L-alanyl-D-glutamyl-meso-2,6-diaminopimeloyl-D-alanyl-D-alanine => Undecaprenyl-diphospho-N-acetylmuramoyl-L-alanyl-D-glutamyl-meso-2,6-diaminopimeloyl-D-alanyl-D-alanine + UMP  (cytosol)
   Genes: HMPREF1089_RS14290 or WP_002567061.1

8. UDP-N-acetylglucosamine-N-acetylmuramyl-(pentapeptide)pyrophosphoryl-undecaprenol N-acetylglucosamine transferase, EC 2.4.1.227
   UDP-N-acetyl-alpha-D-glucosamine(2-) + Undecaprenyl-diphospho-N-acetylmuramoyl-L-alanyl-D-glutamyl-meso-2,6-diaminopimeloyl-D-alanyl-D-alanine => H+ + Undecaprenyl-diphospho-N-acetylmuramoyl-(N-acetylglucosamine)-L-ala-D-glu-meso-2,6-diaminopimeloyl-D-ala-D-ala + UDP  (cytosol)
   Genes: WP_002577197.1 or HMPREF1089_RS25360

9. glutamine synthetase (uaagmda), EC 6.3.1.2
   ATP + Ammonium + Undecaprenyl-diphospho-N-acetylmuramoyl-(N-acetylglucosamine)-L-ala-D-glu-meso-2,6-diaminopimeloyl-D-ala-D-ala => ADP + H+ + phosphate + Undecaprenyl-diphospho-N-acetylmuramoyl-(N-acetylglucosamine)-L-alanyl-D-glutaminyl-meso-2,6-diaminopimeloyl-D-alanyl-D-alanine  (cytosol)
   Genes: HMPREF1089_RS19795

10. Peptidoglycan subunit synthesis
   Peptidoglycan polymer (n-1 subunits) + H+ + Undecaprenyl-diphospho-N-acetylmuramoyl-(N-acetylglucosamine)-L-ala-D-glu-meso-2,6-diaminopimeloyl-D-ala-D-ala => Peptidoglycan polymer (n subunits) + CO2 + Undecaprenyl diphosphate  (cytosol)
   Genes: HMPREF1089_RS12670 or HMPREF1089_RS23030 or HMPREF1089_RS25155

11. undecaprenyl-diphosphatase, EC 3.6.1.27
   H2O + Undecaprenyl diphosphate => H+ + phosphate + Undecaprenyl phosphate  (cytosol)
   Genes: WP_002576322.1 or HMPREF1089_RS00090 or HMPREF1089_RS04590 or WP_002572133.1

12. UDP-N-acetylglucosamine:undecaprenylphosphate N-acetylglucosamine -1-phosphate transferase, EC 2.7.8.33
   UDP-N-acetyl-alpha-D-glucosamine(2-) + Undecaprenyl phosphate => UMP + Undecaprenyl diphospho N-acetyl-glucosamine  (cytosol)

13. Minor teichoic acid synthesis (n=30)
   H2O + 30 UDP-N-acetyl-D-galactosamine(2-) + 30 UDPglucose <=> minor teichoic acid (acetylgalactosamine glucose phosphate, n=30) + 30 UDP + 30 UMP  (cytosol)

14. phospho-N-acetylmuramoyl-pentapeptide-transferase (gamma-glutamate), EC 2.7.8.13
   UDP-N-acetylmuramoyl-L-alanyl-gamma-D-glutamyl-L-lysyl-D-alanyl-D-alanine + Undecaprenyl phosphate => Undecaprenyl-diphospho-N-acetylmuramoyl-L-alanyl-gamma-D-glutamyl-L-lysyl-D-alanyl-D-alanine + UMP  (cytosol)
   Genes: HMPREF1089_RS14290 or WP_002567061.1

15. UDP-N-acetylglucosamine-N-acetylmuramyl-(pentapeptide)pyrophosphoryl-undecaprenol N-acetylglucosamine transferase, EC 2.4.1.227
   Undecaprenyl-diphospho-N-acetylmuramoyl-L-alanyl-gamma-D-glutamyl-L-lysyl-D-alanyl-D-alanine + UDP-N-acetyl-alpha-D-glucosamine(2-) => H+ + Undecaprenyl-diphospho-N-acetylmuramoyl-(N-acetylglucosamine)-L-alanyl-gamma-D-glutamyl-L-lysyl-D-alanyl-D-alanine + UDP  (cytosol)
   Genes: HMPREF1089_RS25360 or WP_002577197.1

16. glutamine synthetase (uaaGgla), EC 6.3.1.2
   ATP + Ammonium + Undecaprenyl-diphospho-N-acetylmuramoyl-(N-acetylglucosamine)-L-alanyl-gamma-D-glutamyl-L-lysyl-D-alanyl-D-alanine => ADP + H+ + phosphate + Undecaprenyl-diphospho-N-acetylmuramoyl-(N-acetylglucosamine)-L-alanyl-D-isoglutaminyl-L-lysyl-D-alanyl-D-alanine  (cytosol)
   Genes: HMPREF1089_RS19795

17. Teichoic acid D-alanine substituted export
   Peptidoglycan polymer (n-1 subunits) + Prenol-45n teichoic acid-alanine substituted <=> glycerol teichoic acid (n=45), linked, D-ala substituted + Undecaprenyl phosphate  (cytosol)
   Genes: HMPREF1089_RS23595 and HMPREF1089_RS23515

18. Teichoic acid glucose substituted export
   Peptidoglycan polymer (n-1 subunits) + Prenol-45n teichoic acid-glucose substituted <=> glycerol teichoic acid (n=45), linked, glucose substituted + Undecaprenyl phosphate  (cytosol)
   Genes: HMPREF1089_RS23595 and HMPREF1089_RS23515

19. Teichoic acid unsubstituted export
   Peptidoglycan polymer (n-1 subunits) + Prenol-45n teichoic acid <=> glycerol teichoic acid (n=45), linked, unsubstituted + Undecaprenyl phosphate  (cytosol)
   Genes: HMPREF1089_RS23595 and HMPREF1089_RS23515

20. R07384
   CMP + 2 H+ + Plasmenylethanolamine <=> 1-Alkenyl-2-acylglycerol + CDP-ethanolamine(1-)  (cytosol)
   Genes: WP_002567061.1 or HMPREF1089_RS14290

21. CDP-glycerol polyglycerophosphate glycerophosphotransferase
   N-Acetyl-beta-D-mannosaminyl-1,4-N-acetyl-D- glucosaminyldiphosphoundecaprenol + 45 CDPglycerol <=> 45 CMP + 45 H+ + Prenol-45n teichoic acid  (cytosol)

22. D-alanine-polyphosphoribitol ligase
   45 D-alanine + 45 ATP + Prenol-45n teichoic acid => 45 AMP + 45 H2O + 45 Diphosphate + Prenol-45n teichoic acid-alanine substituted  (cytosol)

23. Polyglycerol-phosphate alpha-glucosyltransferase
   Prenol-45n teichoic acid + 45 UDPglucose <=> 45 H+ + Prenol-45n teichoic acid-glucose substituted + 45 UDP  (cytosol)

24. Ethanolamine ammonia-lyase, EC 4.3.1.7
   Ethanolamine => Acetaldehyde + Ammonium  (cytosol)
   Genes: WP_002578250.1 or HMPREF1089_RS30035 or WP_002574468.1 or HMPREF1089_RS12605

25. Ethanolamine phosphorylase, EC 4.99.1.-
   Ethanolamine + phosphate => (2-Aminoethyl)phosphonate + Hydrogen peroxide  (cytosol)
   Genes: HMPREF1089_RS11080 or HMPREF1089_RS15895

26. glucosamine-1-phosphate N-acetyltransferase, EC 2.3.1.157
   Acetyl-CoA + D-Glucosamine 1-phosphate => N-Acetyl-D-glucosamine 1-phosphate + CoA + H+  (cytosol)
   Genes: HMPREF1089_RS10690 and unknown gene

27. glutamine synthetase (uaaAgld), EC 6.3.1.2
   ATP + Ammonium + Undecaprenyl-diphospho-N-acetylmuramoyl-(N-acetylglucosamine)-L-alanyl-D-glutamyl-L-lysyl-D-alanyl-D-alanine => ADP + H+ + phosphate + Undecaprenyl-diphospho-N-acetylmuramoyl-(N-acetylglucosamine)-L-alanyl-D-glutaminyl-L-lysyl-D-alanyl-D-alanine  (cytosol)
   Genes: HMPREF1089_RS19795

28. Hexadecanoyl(palmitoyl)-glycerol-3-phosphate O-acyltransferase
   Glycerol 3-phosphate + fa6coa,Iso-C16:0 CoA Isohexadecanoyl-CoA <=> 1-hexadecanoyl-sn-glycerol 3-phosphate + CoA  (cytosol)
   Genes: HMPREF1089_RS10985 and HMPREF1089_RS12305

29. phosphoglucosamine mutase, EC 5.4.2.10
   D-Glucosamine 1-phosphate <=> D-Glucosamine 6-phosphate  (cytosol)
   Genes: WP_002577423.1 or HMPREF1089_RS18315 or HMPREF1089_RS23740

30. Stearoyl-glycerol-3-phosphate O-acyltransferase
   Glycerol 3-phosphate + Stearoyl-CoA (n-C18:0CoA) => 1-octadecanoyl-sn-glycerol 3-phosphate + CoA  (cytosol)
   Genes: HMPREF1089_RS12305 and HMPREF1089_RS10985

31. Tetradecanoyl-CoA(myristoyl)-glycerol-3-phosphate O-acyltransferase
   Glycerol 3-phosphate + Tetradecanoyl-CoA (n-C14:0CoA) <=> 1-tetradecanoyl-sn-glycerol 3-phosphate + CoA  (cytosol)
   Genes: HMPREF1089_RS12305 and HMPREF1089_RS10985

32. DTDP-4-Dehydrorhamnose 3, 5-Epimerase, EC 5.1.3.13
   dTDP-4-dehydro-6-deoxy-alpha-D-glucose(2-) => dTDP-4-dehydro-6-deoxy-L-mannose(2-)  (cytosol)
   Genes: HMPREF1089_RS23600 or WP_002577448.1

33. UDP-N-acetylenolpyruvoylglucosamine reductase, EC 1.1.1.158
   H+ + NADPH + UDP-N-acetyl-3-O-(1-carboxyvinyl)-D-glucosamine => NADP+ + UDP-N-acetylmuramate  (cytosol)
   Genes: HMPREF1089_RS09365 or WP_002574944.1

34. Undecaprenyl diphosphate synthase, EC 2.5.1.31
   Farnesyl diphosphate + 8 Isopentenyl diphosphate => 8 Diphosphate + Undecaprenyl diphosphate  (cytosol)
   Genes: HMPREF1089_RS17875 or HMPREF1089_RS10305

35. URFGTT, EC 2.1.1.-
   2-Octaprenyl-6-methoxy-1,4-benzoquinone + S-Adenosyl-L-methionine => 2-Octaprenyl-3-methyl-6-methoxy-1,4-benzoquinone + S-Adenosyl-L-homocysteine + H+  (cytosol)
   Genes: HMPREF1089_RS21410

Genes: WP_024726130.1, HMPREF1089_RS18850, WP_002576588.1, WP_002567061.1, HMPREF1089_RS14290, WP_002578250.1, HMPREF1089_RS30035, WP_002574468.1, HMPREF1089_RS12605, HMPREF1089_RS11080, HMPREF1089_RS15895, HMPREF1089_RS10690, HMPREF1089_RS19795, HMPREF1089_RS10985, HMPREF1089_RS12305, HMPREF1089_RS12670, HMPREF1089_RS23030, HMPREF1089_RS25155, WP_002577423.1, HMPREF1089_RS18315, HMPREF1089_RS23740, HMPREF1089_RS23600, WP_002577448.1, HMPREF1089_RS23595, HMPREF1089_RS23515, HMPREF1089_RS09715, HMPREF1089_RS25360, WP_002577197.1, HMPREF1089_RS25990, HMPREF1089_RS14285, WP_002574184.1, WP_002577110.1, HMPREF1089_RS22700, HMPREF1089_RS09365, WP_002574944.1, WP_002576322.1, HMPREF1089_RS00090, HMPREF1089_RS04590, WP_002572133.1, HMPREF1089_RS17875, HMPREF1089_RS10305, HMPREF1089_RS21410